MegaModel for ASV01281;seqs=8341;samples=151 from 1 members (ModelSEED/MicrobiomeNotebooks): Butanoate metabolism
Organism: Eubacterium ventriosum ATCC 27560
7 reactions and 4 genes.
The model file names no subsystems; reactions are grouped by the subsystem or pathway that their identifiers have in BiGG, VMH, KEGG or MetaCyc, so a group may be only a fragment of its pathway.

reaction | equation | compartment | EC | gene rule | PMID
acyl-CoA dehydrogenase (butanoyl-CoA) | crotonoyl-CoA(4-) + H+ + NADH -> Butanoyl-CoA + NAD+ | cytosol | - | 411463.4.peg.2409 | -
Conversion of crotonoyl-CoA to butyryl-CoA by Bcd-Etf complex | Oxidized ferredoxin + crotonoyl-CoA(4-) + 2 H+ + 2 NADH <-> Reduced ferredoxin + Butanoyl-CoA + 2 NAD+ | cytosol | - | - | -
Phosphate butyryltransferase (EC 2.3.1.19) | Butanoyl-CoA + phosphate <-> Butanoyl phosphate + CoA | cytosol | 2.3.1.19 | 411463.4.peg.2419 | -
Butyrate kinase, reversible | Butyrate + ATP <-> Butanoyl phosphate + ADP | cytosol | 2.7.2.7 | 411463.4.peg.2418 | -
Ferredoxin:NAD oxidoreductase, generating a proton motive force | Reduced ferredoxin [cytosol] + NAD+ [cytosol] <-> Oxidized ferredoxin [cytosol] + H+ [extracellular space] + NADH [cytosol] | several | 1.18.1.3 | - | -
acetoacetyl-CoA reductase reversible | Acetoacetyl-CoA + H+ + NADPH -> (S)-3-hydroxybutanoyl-CoA(4-) + NADP+ | cytosol | - | 411463.4.peg.2408 | -
(S)-3-Hydroxybutanoyl-coa[c] 3-epimerase | (S)-3-hydroxybutanoyl-CoA(4-) <-> (R)-3-hydroxybutanoyl-CoA(4-) | cytosol | 5.1.2.3 | - | -